Folate transport and metabolism - Bradyrhizobium genosp. A
KEGG pathway bgea04981
Organism: Bradyrhizobium genosp. A (Prokaryotes > Bacteria > Alphaproteobacteria > Bradyrhizobium)
Genes are placed on KEGG's reference pathway by orthology. The organism may not use every step.
Only part of this genome's gene assignments is listed here.
Class: Organismal Systems > Digestive system

Genes:
* metH (ACP2YP_36090): 5-methyltetrahydrofolate--homocysteine methyltransferase [K00548; EC 2.1.1.13]
* glyA (ACP2YP_22515): glycine hydroxymethyltransferase [K00600; EC 2.1.2.1]
